One subsystem of EMBL GEMs Gemella sanguinis ATCC 700632, a genome-scale metabolic model of Gemella sanguinis ATCC 700632: 4 reactions and 4 genes.
The model file names no subsystems; reactions are grouped by the subsystem or pathway that their identifiers have in BiGG, VMH, KEGG or MetaCyc, so a group may be only a fragment of its pathway.

reaction | equation | compartment | EC | gene rule | PMID
Adenylate kinase (Inorganic triphosphate) | AMP + Inorganic triphosphate <=> ADP + Diphosphate | cytosol | 2.7.4.3 | ACWOBU_RS05960 | -
CMP deaminase | CMP + H+ + H2O => Ammonium + UMP | cytosol | 3.5.4.12 | ACWOBU_RS03835 | -
CTP synthase  NH3 | ATP + Ammonium + UTP => ADP + CTP + 2 H+ + Phosphate | cytosol | 6.3.4.2 | ACWOBU_RS07050 | -
5-Methylcytosine aminohydrolase | H+ + H2O + 5-Methylcytosine <=> Ammonium + Thymine | cytosol | 3.5.4.1 | tadA | -

Genes: ACWOBU_RS05960, ACWOBU_RS03835, ACWOBU_RS07050, tadA

Subsystem: Nucleotide Metabolism